Pathway: Biosynthesis of secondary metabolites - Mesorhizobium mediterraneum (part 1 of 3)
KEGG pathway mmei01110
Organism: Mesorhizobium mediterraneum (Prokaryotes > Bacteria > Alphaproteobacteria > Mesorhizobium)
Derived from the reference map by orthology, which does not show that the pathway is active here.
Class: Pathway map

Valine/isoleucine biosynthesis, pyruvate => valine / 2-oxobutanoate => isoleucine (module M00019, complete in this genome):
1. Pyruvate <=> (S)-2-Acetolactate. (S)-2-Acetolactate + CO2 <=> 2 Pyruvate (R00226, EC 2.2.1.6). Catalysed by acetolactate synthase I/II/III large subunit: LRP31_01360, LRP31_16880, LRP31_17480; acetolactate synthase I/III small subunit: ilvN (LRP31_17485).
2. (S)-2-Acetolactate <=> 3-Hydroxy-3-methyl-2-oxobutanoic acid (R05071, EC 1.1.1.86). Catalysed by ketol-acid reductoisomerase: ilvC (LRP31_17575).
3. 3-Hydroxy-3-methyl-2-oxobutanoic acid <=> (R)-2,3-Dihydroxy-3-methylbutanoate. (R)-2,3-Dihydroxy-3-methylbutanoate + NADP+ <=> 3-Hydroxy-3-methyl-2-oxobutanoic acid + NADPH + H+ (R04440, EC 1.1.1.86). Catalysed by ketol-acid reductoisomerase: ilvC.
  Alternative to steps 2-3: (S)-2-Acetolactate => (R)-2,3-Dihydroxy-3-methylbutanoate. (R)-2,3-Dihydroxy-3-methylbutanoate + NADP+ <=> (S)-2-Acetolactate + NADPH + H+ (R04439, EC 1.1.1.86). Catalysed by ketol-acid reductoisomerase: ilvC.
4. (R)-2,3-Dihydroxy-3-methylbutanoate <=> 3-Methyl-2-oxobutanoic acid. (R)-2,3-Dihydroxy-3-methylbutanoate <=> 3-Methyl-2-oxobutanoic acid + H2O (R04441, EC 4.2.1.9). Catalysed by dihydroxy-acid dehydratase: ilvD (LRP31_00840), ilvD (LRP31_18925).
5. 3-Methyl-2-oxobutanoic acid <=> L-Valine. L-Valine + 2-Oxoglutarate <=> 3-Methyl-2-oxobutanoic acid + L-Glutamate (R01214, EC 2.6.1.42). Catalysed by branched-chain amino acid aminotransferase: LRP31_12895, LRP31_26850.
6. New starting compound: 2-Oxobutanoate <=> (S)-2-Aceto-2-hydroxybutanoate. Pyruvate + 2-Oxobutanoate <=> (S)-2-Aceto-2-hydroxybutanoate + CO2 (R08648, EC 2.2.1.6). Catalysed by acetolactate synthase I/II/III large subunit: LRP31_01360, LRP31_16880, LRP31_17480; acetolactate synthase I/III small subunit: ilvN.
7. (S)-2-Aceto-2-hydroxybutanoate <=> (R)-3-Hydroxy-3-methyl-2-oxopentanoate (R05069, EC 1.1.1.86). Catalysed by ketol-acid reductoisomerase: ilvC.
8. (R)-3-Hydroxy-3-methyl-2-oxopentanoate <=> (R)-2,3-Dihydroxy-3-methylpentanoate. (R)-2,3-Dihydroxy-3-methylpentanoate + NADP+ <=> (R)-3-Hydroxy-3-methyl-2-oxopentanoate + NADPH + H+ (R05068, EC 1.1.1.86). Catalysed by ketol-acid reductoisomerase: ilvC.
9. (R)-2,3-Dihydroxy-3-methylpentanoate <=> (S)-3-Methyl-2-oxopentanoic acid. (R)-2,3-Dihydroxy-3-methylpentanoate <=> (S)-3-Methyl-2-oxopentanoic acid + H2O (R05070, EC 4.2.1.9). Catalysed by dihydroxy-acid dehydratase: ilvD.
10. (S)-3-Methyl-2-oxopentanoic acid <=> L-Isoleucine. L-Isoleucine + 2-Oxoglutarate <=> (S)-3-Methyl-2-oxopentanoic acid + L-Glutamate (R02199, EC 2.6.1.42). Catalysed by branched-chain amino acid aminotransferase: LRP31_12895, LRP31_26850.

Histidine biosynthesis, PRPP => histidine (module M00026, complete in this genome):
1. 5-Phospho-alpha-D-ribose 1-diphosphate <=> 1-(5-Phospho-D-ribosyl)-ATP. 1-(5-Phospho-D-ribosyl)-ATP + Diphosphate <=> ATP + 5-Phospho-alpha-D-ribose 1-diphosphate (R01071, EC 2.4.2.17). Catalysed by ATP phosphoribosyltransferase: hisG (LRP31_31570); ATP phosphoribosyltransferase regulatory subunit: LRP31_31575.
2. 1-(5-Phospho-D-ribosyl)-ATP <=> Phosphoribosyl-AMP. 1-(5-Phospho-D-ribosyl)-ATP + H2O <=> Phosphoribosyl-AMP + Diphosphate (R04035, EC 3.6.1.31). Catalysed by phosphoribosyl-ATP pyrophosphohydrolase: LRP31_02100.
3. Phosphoribosyl-AMP <=> 5-(5-Phospho-D-ribosylaminoformimino)-1-(5-phosphoribosyl)-imidazole-4-carboxamide. Phosphoribosyl-AMP + H2O <=> 5-(5-Phospho-D-ribosylaminoformimino)-1-(5-phosphoribosyl)-imidazole-4-carboxamide (R04037, EC 3.5.4.19). Catalysed by phosphoribosyl-AMP cyclohydrolase: hisI (LRP31_19345).
4. 5-(5-Phospho-D-ribosylaminoformimino)-1-(5-phosphoribosyl)-imidazole-4-carboxamide <=> N-(5'-Phospho-D-1'-ribulosylformimino)-5-amino-1-(5''-phospho-D-ribosyl)-4-imidazolecarboxamide (R04640, EC 5.3.1.16). Catalysed by phosphoribosylformimino-5-aminoimidazole carboxamide ribotide isomerase: hisA (LRP31_02115), LRP31_13985.
5. N-(5'-Phospho-D-1'-ribulosylformimino)-5-amino-1-(5''-phospho-D-ribosyl)-4-imidazolecarboxamide <=> D-erythro-1-(Imidazol-4-yl)glycerol 3-phosphate. N-(5'-Phospho-D-1'-ribulosylformimino)-5-amino-1-(5''-phospho-D-ribosyl)-4-imidazolecarboxamide + L-Glutamine <=> D-erythro-1-(Imidazol-4-yl)glycerol 3-phosphate + 1-(5'-Phosphoribosyl)-5-amino-4-imidazolecarboxamide + L-Glutamate (R04558, EC 4.3.2.10). Catalysed by imidazole glycerol-phosphate synthase subunit HisF: hisF (LRP31_02105); imidazole glycerol-phosphate synthase subunit HisH: hisH (LRP31_02125).
6. D-erythro-1-(Imidazol-4-yl)glycerol 3-phosphate <=> 3-(Imidazol-4-yl)-2-oxopropyl phosphate. D-erythro-1-(Imidazol-4-yl)glycerol 3-phosphate <=> 3-(Imidazol-4-yl)-2-oxopropyl phosphate + H2O (R03457, EC 4.2.1.19). Catalysed by imidazoleglycerol-phosphate dehydratase: hisB (LRP31_02135).
7. 3-(Imidazol-4-yl)-2-oxopropyl phosphate <=> L-Histidinol phosphate. L-Histidinol phosphate + 2-Oxoglutarate <=> 3-(Imidazol-4-yl)-2-oxopropyl phosphate + L-Glutamate (R03243, EC 2.6.1.9). Catalysed by histidinol-phosphate aminotransferase: hisC (LRP31_07650), hisC (LRP31_09770), LRP31_26525.
8. L-Histidinol phosphate <=> L-Histidinol. L-Histidinol phosphate + H2O <=> L-Histidinol + Orthophosphate (R03013, EC 3.1.3.15). Catalysed by histidinol-phosphatase: hisN (LRP31_11700).
9. L-Histidinol <=> L-Histidinal. L-Histidinol + NAD+ <=> L-Histidinal + NADH + H+ (R03012, EC 1.1.1.23). Catalysed by histidinol dehydrogenase: hisD (LRP31_28195), hisD (LRP31_31995).
10. L-Histidinal <=> L-Histidine. L-Histidinal + H2O + NAD+ <=> L-Histidine + NADH + H+ (R01163, EC 1.1.1.23). Catalysed by histidinol dehydrogenase: hisD.

Shikimate pathway, phosphoenolpyruvate + erythrose-4P => chorismate (module M00022, complete in this genome):
1. Phosphoenolpyruvate + D-Erythrose 4-phosphate <=> 2-Dehydro-3-deoxy-D-arabino-heptonate 7-phosphate. Phosphoenolpyruvate + D-Erythrose 4-phosphate + H2O <=> 2-Dehydro-3-deoxy-D-arabino-heptonate 7-phosphate + Orthophosphate (R01826, EC 2.5.1.54). Catalysed by 3-deoxy-7-phosphoheptulonate synthase: LRP31_02220, LRP31_19655.
2. 2-Dehydro-3-deoxy-D-arabino-heptonate 7-phosphate <=> 3-Dehydroquinate. 2-Dehydro-3-deoxy-D-arabino-heptonate 7-phosphate <=> 3-Dehydroquinate + Orthophosphate (R03083, EC 4.2.3.4). Catalysed by 3-dehydroquinate synthase: aroB (LRP31_07510).
3. 3-Dehydroquinate <=> 3-Dehydroshikimate. 3-Dehydroquinate <=> 3-Dehydroshikimate + H2O (R03084, EC 4.2.1.10). Catalysed by 3-dehydroquinate dehydratase II: aroQ (LRP31_22670), LRP31_30980.
4. 3-Dehydroshikimate <=> Shikimate. Shikimate + NADP+ <=> 3-Dehydroshikimate + NADPH + H+ (R02413, EC 1.1.1.25). Catalysed by shikimate dehydrogenase: LRP31_03860.
5. Shikimate <=> Shikimate 3-phosphate. ATP + Shikimate <=> ADP + Shikimate 3-phosphate (R02412, EC 2.7.1.71). Catalysed by shikimate kinase: LRP31_07505.
6. Shikimate 3-phosphate <=> 5-O-(1-Carboxyvinyl)-3-phosphoshikimate. Phosphoenolpyruvate + Shikimate 3-phosphate <=> Orthophosphate + 5-O-(1-Carboxyvinyl)-3-phosphoshikimate (R03460, EC 2.5.1.19). Catalysed by 3-phosphoshikimate 1-carboxyvinyltransferase: aroA (LRP31_01335).
7. 5-O-(1-Carboxyvinyl)-3-phosphoshikimate <=> Chorismate. 5-O-(1-Carboxyvinyl)-3-phosphoshikimate <=> Chorismate + Orthophosphate (R01714, EC 4.2.3.5). Catalysed by chorismate synthase: aroC (LRP31_29200).

Tryptophan biosynthesis, chorismate => tryptophan (module M00023, complete in this genome):
1. Chorismate <=> Anthranilate. Chorismate + Ammonia <=> Anthranilate + Pyruvate + H2O (R00985, EC 4.1.3.27). Catalysed by anthranilate synthase: LRP31_12485. Alternatively: Chorismate + L-Glutamine <=> Anthranilate + Pyruvate + L-Glutamate (R00986, EC 4.1.3.27). Catalysed by anthranilate synthase: LRP31_12485.
2. Anthranilate <=> N-(5-Phospho-D-ribosyl)anthranilate. N-(5-Phospho-D-ribosyl)anthranilate + Diphosphate <=> Anthranilate + 5-Phospho-alpha-D-ribose 1-diphosphate (R01073, EC 2.4.2.18). Catalysed by anthranilate phosphoribosyltransferase: trpD (LRP31_20415).
3. N-(5-Phospho-D-ribosyl)anthranilate <=> 1-(2-Carboxyphenylamino)-1-deoxy-D-ribulose 5-phosphate (R03509, EC 5.3.1.24). Catalysed by phosphoribosylanthranilate isomerase: LRP31_01960.
4. 1-(2-Carboxyphenylamino)-1-deoxy-D-ribulose 5-phosphate <=> Indoleglycerol phosphate. 1-(2-Carboxyphenylamino)-1-deoxy-D-ribulose 5-phosphate <=> Indoleglycerol phosphate + CO2 + H2O (R03508, EC 4.1.1.48). Catalysed by indole-3-glycerol phosphate synthase: trpC (LRP31_20410).
5. Indoleglycerol phosphate <=> L-Tryptophan. L-Serine + Indoleglycerol phosphate <=> L-Tryptophan + D-Glyceraldehyde 3-phosphate + H2O (R02722, EC 4.2.1.20). Catalysed by tryptophan synthase alpha chain: trpA (LRP31_01970); tryptophan synthase beta chain: trpB (LRP31_01965).

Glyoxylate cycle (module M00012, complete in this genome):
1. Acetyl-CoA + Oxaloacetate <=> Citrate. Citrate + CoA <=> Acetyl-CoA + H2O + Oxaloacetate (R00351, EC 2.3.3.1). Catalysed by citrate synthase: gltA (LRP31_20380).
2. Citrate <=> cis-Aconitate. Citrate <=> cis-Aconitate + H2O (R01325, EC 4.2.1.3). Catalysed by aconitate hydratase: acnA (LRP31_04365).
3. cis-Aconitate <=> Isocitrate. Isocitrate <=> cis-Aconitate + H2O (R01900, EC 4.2.1.3). Catalysed by aconitate hydratase: acnA.
4. Isocitrate <=> Glyoxylate. Isocitrate <=> Succinate + Glyoxylate (R00479, EC 4.1.3.1). Catalysed by isocitrate/methylisocitrate lyase: aceA (LRP31_31790).
5. Acetyl-CoA + Glyoxylate <=> (S)-Malate. (S)-Malate + CoA <=> Acetyl-CoA + H2O + Glyoxylate (R00472, EC 2.3.3.9). Catalysed by malate synthase: LRP31_03255.
6. (S)-Malate <=> Oxaloacetate. (S)-Malate + NAD+ <=> Oxaloacetate + NADH + H+ (R00342, EC 1.1.1.37). Catalysed by malate dehydrogenase: mdh (LRP31_04460).

Threonine biosynthesis, aspartate => homoserine => threonine (module M00018, complete in this genome):
1. L-Aspartate <=> 4-Phospho-L-aspartate. ATP + L-Aspartate <=> ADP + 4-Phospho-L-aspartate (R00480, EC 2.7.2.4). Catalysed by aspartate kinase: LRP31_08060.
2. 4-Phospho-L-aspartate <=> L-Aspartate 4-semialdehyde. L-Aspartate 4-semialdehyde + Orthophosphate + NADP+ <=> 4-Phospho-L-aspartate + NADPH + H+ (R02291, EC 1.2.1.11). Catalysed by aspartate-semialdehyde dehydrogenase: LRP31_04235.
3. L-Aspartate 4-semialdehyde <=> L-Homoserine. L-Homoserine + NAD+ <=> L-Aspartate 4-semialdehyde + NADH + H+ (R01773, EC 1.1.1.3). Catalysed by homoserine dehydrogenase: LRP31_19325. Alternatively: L-Homoserine + NADP+ <=> L-Aspartate 4-semialdehyde + NADPH + H+ (R01775, EC 1.1.1.3). Catalysed by homoserine dehydrogenase: LRP31_19325.
4. L-Homoserine <=> O-Phospho-L-homoserine. ATP + L-Homoserine <=> ADP + O-Phospho-L-homoserine (R01771, EC 2.7.1.39). Catalysed by homoserine kinase type II: LRP31_29055.
5. O-Phospho-L-homoserine <=> L-Threonine. O-Phospho-L-homoserine + H2O <=> L-Threonine + Orthophosphate (R01466, EC 4.2.3.1). Catalysed by threonine synthase: thrC (LRP31_28980).

Leucine biosynthesis, 2-oxoisovalerate => 2-oxoisocaproate (module M00432, complete in this genome):
1. 3-Methyl-2-oxobutanoic acid + Acetyl-CoA <=> alpha-Isopropylmalate. alpha-Isopropylmalate + CoA <=> Acetyl-CoA + 3-Methyl-2-oxobutanoic acid + H2O (R01213, EC 2.3.3.13). Catalysed by 2-isopropylmalate synthase: leuA (LRP31_12440), cimA (LRP31_26275).
2. alpha-Isopropylmalate <=> (2R,3S)-3-Isopropylmalate. alpha-Isopropylmalate <=> 2-Isopropylmaleate + H2O (R03968, EC 4.2.1.33). Catalysed by 3-isopropylmalate/(R)-2-methylmalate dehydratase large subunit: leuC (LRP31_04555); 3-isopropylmalate/(R)-2-methylmalate dehydratase small subunit: leuD (LRP31_04160). Then: (2R,3S)-3-Isopropylmalate <=> 2-Isopropylmaleate + H2O (R04001, EC 4.2.1.33). Catalysed by 3-isopropylmalate/(R)-2-methylmalate dehydratase large subunit: leuC; 3-isopropylmalate/(R)-2-methylmalate dehydratase small subunit: leuD.
3. (2R,3S)-3-Isopropylmalate => 4-Methyl-2-oxopentanoate. (2R,3S)-3-Isopropylmalate + NAD+ <=> (2S)-2-Isopropyl-3-oxosuccinate + NADH + H+ (R04426, EC 1.1.1.85). Catalysed by 3-isopropylmalate dehydrogenase: leuB (LRP31_04265). Then: 4-Methyl-2-oxopentanoate + CO2 <=> (2S)-2-Isopropyl-3-oxosuccinate (R01652). Non-enzymatic.

dTDP-L-Rha biosynthesis, Glc-1P => dTDP-L-Rha (module M00793, complete in this genome):
1. D-Glucose 1-phosphate <=> dTDP-glucose. dTTP + D-Glucose 1-phosphate <=> Diphosphate + dTDP-glucose (R02328, EC 2.7.7.24). Catalysed by glucose-1-phosphate thymidylyltransferase: LRP31_27665, rfbA (LRP31_28720).
2. dTDP-glucose <=> dTDP-4-oxo-6-deoxy-D-glucose. dTDP-glucose <=> dTDP-4-oxo-6-deoxy-D-glucose + H2O (R06513, EC 4.2.1.46). Catalysed by dTDP-glucose 4,6-dehydratase: LRP31_18075, rfbB (LRP31_28710).
3. dTDP-4-oxo-6-deoxy-D-glucose <=> dTDP-4-dehydro-beta-L-rhamnose (R06514, EC 5.1.3.13). Catalysed by dTDP-4-dehydrorhamnose 3,5-epimerase: rfbC (LRP31_28715).
4. dTDP-4-dehydro-beta-L-rhamnose <=> dTDP-L-rhamnose. dTDP-L-rhamnose + NADP+ <=> dTDP-4-dehydro-beta-L-rhamnose + NADPH + H+ (R02777, EC 1.1.1.133). Catalysed by dTDP-4-dehydrorhamnose reductase: rfbD (LRP31_28705).

Cysteine biosynthesis, serine => cysteine (module M00021, complete in this genome):
1. L-Serine <=> O-Acetyl-L-serine. L-Serine + Acetyl-CoA <=> O-Acetyl-L-serine + CoA (R00586, EC 2.3.1.30). Catalysed by serine O-acetyltransferase: cysE (LRP31_22790).
2. O-Acetyl-L-serine + Hydrogen sulfide <=> L-Cysteine. O-Acetyl-L-serine + Hydrogen sulfide <=> L-Cysteine + Acetate (R00897, EC 2.5.1.47). Catalysed by cysteine synthase: cysK (LRP31_03530), LRP31_03720, LRP31_22090.

Heme biosynthesis, plants and bacteria, glutamate => heme (module M00121, partly present):
1. L-Glutamate <=> L-Glutamyl-tRNA(Glu). tRNA(Glu) + L-Glutamate + ATP <=> L-Glutamyl-tRNA(Glu) + Diphosphate + AMP (R05578, EC 6.1.1.17). Catalysed by glutamyl-tRNA synthetase: gltX (LRP31_19705), gltX (LRP31_20385).
2. L-Glutamyl-tRNA(Glu) <=> (S)-4-Amino-5-oxopentanoate. Reaction R04109. No gene is listed for this step.
3. (S)-4-Amino-5-oxopentanoate <=> 5-Aminolevulinate. 5-Aminolevulinate <=> (S)-4-Amino-5-oxopentanoate (R02272, EC 5.4.3.8). Catalysed by glutamate-1-semialdehyde 2,1-aminomutase: LRP31_01565, LRP31_10015, LRP31_24950.
4. 5-Aminolevulinate <=> Porphobilinogen. 2 5-Aminolevulinate <=> Porphobilinogen + 2 H2O (R00036, EC 4.2.1.24). Catalysed by porphobilinogen synthase: hemB (LRP31_24155).
5. Porphobilinogen <=> Hydroxymethylbilane. 4 Porphobilinogen + H2O <=> Hydroxymethylbilane + 4 Ammonia (R00084, EC 2.5.1.61). Catalysed by hydroxymethylbilane synthase: hemC (LRP31_04725).
6. Hydroxymethylbilane <=> Uroporphyrinogen III. Hydroxymethylbilane <=> Uroporphyrinogen III + H2O (R03165, EC 4.2.1.75). Catalysed by uroporphyrinogen-III synthase: LRP31_04730.
7. Uroporphyrinogen III <=> Coproporphyrinogen III. Uroporphyrinogen III <=> Coproporphyrinogen III + 4 CO2 (R03197, EC 4.1.1.37). Catalysed by uroporphyrinogen decarboxylase: hemE (LRP31_03875).
8. Coproporphyrinogen III <=> Protoporphyrinogen IX. Coproporphyrinogen III + Oxygen <=> Protoporphyrinogen IX + 2 CO2 + 2 H2O (R03220, EC 1.3.3.3). Catalysed by coproporphyrinogen III oxidase: hemF (LRP31_12680). Alternatively: Coproporphyrinogen III + 2 S-Adenosyl-L-methionine <=> Protoporphyrinogen IX + 2 CO2 + 2 L-Methionine + 2 5'-Deoxyadenosine (R06895, EC 1.3.98.3). Catalysed by oxygen-independent coproporphyrinogen III oxidase: hemN (LRP31_10890), hemN (LRP31_11185).
9. Protoporphyrinogen IX => Protoporphyrin. Protoporphyrinogen IX + 3 Acceptor <=> Protoporphyrin + 3 Reduced acceptor (R12605, EC 1.3.99.-). Catalysed by protoporphyrinogen IX oxidase: hemJ (LRP31_03880).
10. Protoporphyrin <=> Heme. Protoporphyrin + Fe2+ <=> Heme + 2 H+ (R00310, EC 4.98.1.1). Catalysed by protoporphyrin/coproporphyrin ferrochelatase: hemH (LRP31_11770).

Riboflavin biosynthesis, plants and bacteria, GTP => riboflavin/FMN/FAD (module M00125, partly present):
1. GTP <=> 2,5-Diamino-6-(5-phospho-D-ribosylamino)pyrimidin-4(3H)-one. GTP + 4 H2O <=> Formate + 2,5-Diamino-6-(5-phospho-D-ribosylamino)pyrimidin-4(3H)-one + 2 Orthophosphate (R00425, EC 3.5.4.25). Catalysed by 3,4-dihydroxy 2-butanone 4-phosphate synthase / GTP cyclohydrolase II: ribB (LRP31_29195).
2. 2,5-Diamino-6-(5-phospho-D-ribosylamino)pyrimidin-4(3H)-one <=> 5-Amino-6-(5'-phosphoribosylamino)uracil. 2,5-Diamino-6-(5-phospho-D-ribosylamino)pyrimidin-4(3H)-one + H2O <=> 5-Amino-6-(5'-phosphoribosylamino)uracil + Ammonia (R03459, EC 3.5.4.26). Catalysed by diaminohydroxyphosphoribosylaminopyrimidine deaminase / 5-amino-6-(5-phosphoribosylamino)uracil reductase: ribD (LRP31_24090).
3. 5-Amino-6-(5'-phosphoribosylamino)uracil <=> 5-Amino-6-(5'-phospho-D-ribitylamino)uracil. 5-Amino-6-(5'-phospho-D-ribitylamino)uracil + NADP+ <=> 5-Amino-6-(5'-phosphoribosylamino)uracil + NADPH + H+ (R03458, EC 1.1.1.193). Catalysed by diaminohydroxyphosphoribosylaminopyrimidine deaminase / 5-amino-6-(5-phosphoribosylamino)uracil reductase: ribD.
4. 5-Amino-6-(5'-phospho-D-ribitylamino)uracil <=> 5-Amino-6-(1-D-ribitylamino)uracil. Reaction R07280. No gene is listed for this step.
5. New starting compound: D-Ribulose 5-phosphate <=> L-3,4-Dihydroxybutan-2-one 4-phosphate. D-Ribulose 5-phosphate <=> L-3,4-Dihydroxybutan-2-one 4-phosphate + Formate (R07281, EC 4.1.99.12). Catalysed by 3,4-dihydroxy 2-butanone 4-phosphate synthase / GTP cyclohydrolase II: ribB.
6. 5-Amino-6-(1-D-ribitylamino)uracil + L-3,4-Dihydroxybutan-2-one 4-phosphate <=> 6,7-Dimethyl-8-(D-ribityl)lumazine. 5-Amino-6-(1-D-ribitylamino)uracil + L-3,4-Dihydroxybutan-2-one 4-phosphate <=> 6,7-Dimethyl-8-(D-ribityl)lumazine + 2 H2O + Orthophosphate (R04457, EC 2.5.1.78). Catalysed by 6,7-dimethyl-8-ribityllumazine synthase: ribH (LRP31_24080), LRP31_30020.
7. 6,7-Dimethyl-8-(D-ribityl)lumazine <=> Riboflavin. 2 6,7-Dimethyl-8-(D-ribityl)lumazine <=> Riboflavin + 5-Amino-6-(1-D-ribitylamino)uracil (R00066, EC 2.5.1.9). Catalysed by riboflavin synthase: LRP31_24085.
8. Riboflavin <=> FMN. ATP + Riboflavin <=> ADP + FMN (R00549, EC 2.7.1.26). Catalysed by riboflavin kinase / FMN adenylyltransferase: LRP31_24885.
9. FMN <=> FAD. ATP + FMN <=> Diphosphate + FAD (R00161, EC 2.7.7.2). Catalysed by riboflavin kinase / FMN adenylyltransferase: LRP31_24885.

Lysine biosynthesis, DAP aminotransferase pathway, aspartate => lysine (module M00527, partly present):
1. L-Aspartate <=> 4-Phospho-L-aspartate. Reaction R00480 (LRP31_08060), as in step 1 of module M00018.
2. 4-Phospho-L-aspartate <=> L-Aspartate 4-semialdehyde. Reaction R02291 (LRP31_04235), as in step 2 of module M00018.
3. L-Aspartate 4-semialdehyde <=> (2S,4S)-4-Hydroxy-2,3,4,5-tetrahydrodipicolinate. L-Aspartate 4-semialdehyde + Pyruvate <=> (2S,4S)-4-Hydroxy-2,3,4,5-tetrahydrodipicolinate + H2O (R10147, EC 4.3.3.7). Catalysed by 4-hydroxy-tetrahydrodipicolinate synthase: LRP31_07225, LRP31_15375, LRP31_17855, dapA (LRP31_26480), LRP31_27160, LRP31_30590.
4. (2S,4S)-4-Hydroxy-2,3,4,5-tetrahydrodipicolinate <=> 2,3,4,5-Tetrahydrodipicolinate. 2,3,4,5-Tetrahydrodipicolinate + NAD+ + H2O <=> (2S,4S)-4-Hydroxy-2,3,4,5-tetrahydrodipicolinate + NADH + H+ (R04198, EC 1.17.1.8). Catalysed by 4-hydroxy-tetrahydrodipicolinate reductase: dapB (LRP31_03655), dapB (LRP31_22065). Alternatively: 2,3,4,5-Tetrahydrodipicolinate + NADP+ + H2O <=> (2S,4S)-4-Hydroxy-2,3,4,5-tetrahydrodipicolinate + NADPH + H+ (R04199, EC 1.17.1.8). Catalysed by 4-hydroxy-tetrahydrodipicolinate reductase: dapB.
5. 2,3,4,5-Tetrahydrodipicolinate <=> LL-2,6-Diaminoheptanedioate. Reaction R07613. No gene is listed for this step.
6. LL-2,6-Diaminoheptanedioate <=> meso-2,6-Diaminoheptanedioate (R02735, EC 5.1.1.7). Catalysed by diaminopimelate epimerase: dapF (LRP31_04430).
7. meso-2,6-Diaminoheptanedioate <=> L-Lysine. meso-2,6-Diaminoheptanedioate <=> L-Lysine + CO2 (R00451, EC 4.1.1.20). Catalysed by diaminopimelate decarboxylase: lysA (LRP31_07780).

C5 isoprenoid biosynthesis, non-mevalonate pathway (module M00096, partly present):
1. D-Glyceraldehyde 3-phosphate + Pyruvate <=> 1-Deoxy-D-xylulose 5-phosphate. Pyruvate + D-Glyceraldehyde 3-phosphate <=> 1-Deoxy-D-xylulose 5-phosphate + CO2 (R05636, EC 2.2.1.7). Catalysed by 1-deoxy-D-xylulose-5-phosphate synthase: dxs (LRP31_29140).
2. 1-Deoxy-D-xylulose 5-phosphate <=> 2-C-Methyl-D-erythritol 4-phosphate. Reaction R05688. No gene is listed for this step.
3. 2-C-Methyl-D-erythritol 4-phosphate <=> 4-(Cytidine 5'-diphospho)-2-C-methyl-D-erythritol. 2-C-Methyl-D-erythritol 4-phosphate + CTP <=> 4-(Cytidine 5'-diphospho)-2-C-methyl-D-erythritol + Diphosphate (R05633, EC 2.7.7.60). Catalysed by 2-C-methyl-D-erythritol 4-phosphate cytidylyltransferase / 2-C-methyl-D-erythritol 2,4-cyclodiphosphate synthase: LRP31_21930.
4. 4-(Cytidine 5'-diphospho)-2-C-methyl-D-erythritol <=> 2-Phospho-4-(cytidine 5'-diphospho)-2-C-methyl-D-erythritol. 4-(Cytidine 5'-diphospho)-2-C-methyl-D-erythritol + ATP <=> 2-Phospho-4-(cytidine 5'-diphospho)-2-C-methyl-D-erythritol + ADP (R05634, EC 2.7.1.148). Catalysed by 4-diphosphocytidyl-2-C-methyl-D-erythritol kinase: LRP31_29395.
5. 2-Phospho-4-(cytidine 5'-diphospho)-2-C-methyl-D-erythritol <=> 2-C-Methyl-D-erythritol 2,4-cyclodiphosphate. 2-Phospho-4-(cytidine 5'-diphospho)-2-C-methyl-D-erythritol <=> 2-C-Methyl-D-erythritol 2,4-cyclodiphosphate + CMP (R05637, EC 4.6.1.12). Catalysed by 2-C-methyl-D-erythritol 4-phosphate cytidylyltransferase / 2-C-methyl-D-erythritol 2,4-cyclodiphosphate synthase: LRP31_21930.
6. 2-C-Methyl-D-erythritol 2,4-cyclodiphosphate <=> 1-Hydroxy-2-methyl-2-butenyl 4-diphosphate. 2-C-Methyl-D-erythritol 2,4-cyclodiphosphate + 2 Reduced ferredoxin <=> 1-Hydroxy-2-methyl-2-butenyl 4-diphosphate + H2O + 2 Oxidized ferredoxin (R08689, EC 1.17.7.1). Catalysed by (E)-4-hydroxy-3-methylbut-2-enyl-diphosphate synthase: ispG (LRP31_06455). Alternatively: 1-Hydroxy-2-methyl-2-butenyl 4-diphosphate + H2O + Oxidized flavodoxin <=> 2-C-Methyl-D-erythritol 2,4-cyclodiphosphate + Reduced flavodoxin (R10859, EC 1.17.7.3). Catalysed by (E)-4-hydroxy-3-methylbut-2-enyl-diphosphate synthase: ispG.
7. 1-Hydroxy-2-methyl-2-butenyl 4-diphosphate <=> Isopentenyl diphosphate. 1-Hydroxy-2-methyl-2-butenyl 4-diphosphate + 2 Reduced ferredoxin + 2 H+ <=> Isopentenyl diphosphate + 2 Oxidized ferredoxin + H2O (R05884, EC 1.17.7.4). Catalysed by 4-hydroxy-3-methylbut-2-en-1-yl diphosphate reductase: ispH (LRP31_29060).
8. Isopentenyl diphosphate <=> Dimethylallyl diphosphate. Reaction R01123. No gene is listed for this step.

Siroheme biosynthesis, glutamyl-tRNA => siroheme (module M00846, partly present):
1. L-Glutamyl-tRNA(Glu) <=> (S)-4-Amino-5-oxopentanoate. Reaction R04109. No gene is listed for this step.
2. (S)-4-Amino-5-oxopentanoate <=> 5-Aminolevulinate. Reaction R02272 (LRP31_01565, LRP31_10015, LRP31_24950), as in step 3 of module M00121.
3. 5-Aminolevulinate <=> Porphobilinogen. Reaction R00036 (hemB), as in step 4 of module M00121.
4. Porphobilinogen <=> Hydroxymethylbilane. Reaction R00084 (hemC), as in step 5 of module M00121.
5. Hydroxymethylbilane <=> Uroporphyrinogen III. Reaction R03165 (LRP31_04730), as in step 6 of module M00121.
6. Uroporphyrinogen III <=> Precorrin 2. 2 S-Adenosyl-L-methionine + Uroporphyrinogen III <=> 2 S-Adenosyl-L-homocysteine + Precorrin 2 (R03194, EC 2.1.1.107). Catalysed by uroporphyrin-III C-methyltransferase / precorrin-2 dehydrogenase / sirohydrochlorin ferrochelatase: cysG (LRP31_08690); uroporphyrin-III C-methyltransferase: cobA (LRP31_17650).
7. Precorrin 2 <=> Sirohydrochlorin. Precorrin 2 + NAD+ <=> Sirohydrochlorin + NADH + H+ (R03947, EC 1.3.1.76). Catalysed by uroporphyrin-III C-methyltransferase / precorrin-2 dehydrogenase / sirohydrochlorin ferrochelatase: cysG.
8. Sirohydrochlorin <=> Siroheme. Siroheme + 2 H+ <=> Fe2+ + Sirohydrochlorin (R02864, EC 4.99.1.4). Catalysed by uroporphyrin-III C-methyltransferase / precorrin-2 dehydrogenase / sirohydrochlorin ferrochelatase: cysG.

Ubiquinone biosynthesis, prokaryotes, chorismate (+ polyprenyl-PP) => ubiquinol (module M00117, partly present):
1. Chorismate <=> 4-Hydroxybenzoate. Reaction R01302. No gene is listed for this step.
2. 4-Hydroxybenzoate + all-trans-Polyprenyl diphosphate <=> 4-Hydroxy-3-polyprenylbenzoate. all-trans-Polyprenyl diphosphate + 4-Hydroxybenzoate <=> 4-Hydroxy-3-polyprenylbenzoate + Diphosphate (R05000, EC 2.5.1.39). Catalysed by 4-hydroxybenzoate polyprenyltransferase: ubiA (LRP31_29305).
3. 4-Hydroxy-3-polyprenylbenzoate <=> 2-Polyprenylphenol. Reaction R04985. No gene is listed for this step.
4. 2-Polyprenylphenol <=> 2-Polyprenyl-6-hydroxyphenol. Reaction R08768. No gene is listed for this step.
5. 2-Polyprenyl-6-hydroxyphenol <=> 2-Polyprenyl-6-methoxyphenol. 2-Polyprenyl-6-hydroxyphenol + S-Adenosyl-L-methionine <=> 2-Polyprenyl-6-methoxyphenol + S-Adenosyl-L-homocysteine (R08769, EC 2.1.1.222). Catalysed by 2-polyprenyl-6-hydroxyphenyl methylase / 3-demethylubiquinone-9 3-methyltransferase: ubiG (LRP31_08055).
6. 2-Polyprenyl-6-methoxyphenol <=> 2-Methoxy-6-all-trans-polyprenyl-1,4-benzoquinol. 2-Polyprenyl-6-methoxyphenol + Oxygen <=> 2-Methoxy-6-all-trans-polyprenyl-1,4-benzoquinol + H2O (R12658, EC 1.14.13.-). Catalysed by 2-octaprenyl-6-methoxyphenol hydroxylase: LRP31_04635, LRP31_21385.
7. 2-Methoxy-6-all-trans-polyprenyl-1,4-benzoquinol <=> 5-Methoxy-2-methyl-3-(all-trans-polyprenyl)benzene-1,4-diol. S-Adenosyl-L-methionine + 2-Methoxy-6-all-trans-polyprenyl-1,4-benzoquinol <=> S-Adenosyl-L-homocysteine + 5-Methoxy-2-methyl-3-(all-trans-polyprenyl)benzene-1,4-diol (R09737, EC 2.1.1.201). Catalysed by demethylmenaquinone methyltransferase / 2-methoxy-6-polyprenyl-1,4-benzoquinol methylase: ubiE (LRP31_11340).
8. 5-Methoxy-2-methyl-3-(all-trans-polyprenyl)benzene-1,4-diol <=> 3-Demethylubiquinol. Reaction R12067. No gene is listed for this step.
9. 3-Demethylubiquinol <=> Ubiquinol. S-Adenosyl-L-methionine + 3-Demethylubiquinol <=> S-Adenosyl-L-homocysteine + Ubiquinol (R12657, EC 2.1.1.64). Catalysed by 2-polyprenyl-6-hydroxyphenyl methylase / 3-demethylubiquinone-9 3-methyltransferase: ubiG.

Ornithine-ammonia cycle (module M00978, partly present):
1. Ammonia <=> L-Glutamine. ATP + L-Glutamate + Ammonia <=> ADP + Orthophosphate + L-Glutamine (R00253, EC 6.3.1.2). Catalysed by glutamine synthetase: LRP31_01570, LRP31_04935, LRP31_11550, LRP31_14445, glnA (LRP31_22130), LRP31_22145, LRP31_24385, LRP31_31810.
2. L-Glutamine <=> Carbamoyl phosphate. 2 ATP + L-Glutamine + HCO3- + H2O <=> 2 ADP + Orthophosphate + L-Glutamate + Carbamoyl phosphate (R00575, EC 6.3.5.5). Catalysed by carbamoyl-phosphate synthase large subunit: carB (LRP31_13310); carbamoyl-phosphate synthase small subunit: carA (LRP31_13390).
3. Carbamoyl phosphate <=> L-Citrulline. Carbamoyl phosphate + L-Ornithine <=> Orthophosphate + L-Citrulline (R01398, EC 2.1.3.3). Catalysed by ornithine carbamoyltransferase: argF (LRP31_32265).
4. L-Citrulline <=> N-(L-Arginino)succinate. ATP + L-Citrulline + L-Aspartate <=> AMP + Diphosphate + N-(L-Arginino)succinate (R01954, EC 6.3.4.5). Catalysed by argininosuccinate synthase: LRP31_04275.
5. N-(L-Arginino)succinate <=> L-Arginine. N-(L-Arginino)succinate <=> Fumarate + L-Arginine (R01086, EC 4.3.2.1). Catalysed by argininosuccinate lyase: argH (LRP31_07790).
6. L-Arginine <=> CO2 + Ammonia. Reaction R13308. No gene is listed for this step.

Pantothenate biosynthesis, valine/L-aspartate => pantothenate (module M00119, partly present):
1. L-Valine <=> 3-Methyl-2-oxobutanoic acid. Reaction R01214 (LRP31_12895, LRP31_26850), as in step 5 of module M00019.
